One subsystem of Path2Models BMID000000140337, a genome-scale metabolic model of Paracoccus denitrificans (strain Pd 1222): 45 reactions and 108 genes.
The model assigns no subsystems; reactions are grouped by the KEGG pathway of their KEGG reaction, so a group may be only a fragment of its pathway. Arrows are two-way because the pipeline did not curate directions.

reaction | equation | compartment | EC | gene rule | PMID
isocitrate hydro-lyase (cis-aconitate-forming) | H2O + cis-aconitate(3-) <=> isocitrate(3-) | intracellular | 4.2.1.3 | Pden_3071 or Pden_4301 or Pden_4567 | -
isocitrate glyoxylate-lyase (succinate-forming) | isocitrate(3-) <=> succinate(2-) + glyoxylate | intracellular | 4.1.3.1 | Pden_1363 | -
L-Serine:glyoxylate aminotransferase | L-serine + glyoxylate <=> glycine + 3-hydroxypyruvate | intracellular | 2.6.1.45 | Pden_0729 or Pden_3921 or Pden_0920 or MetaCyc_GCVQ_3964_MONOMER | -
5,10-Methylenetetrahydrofolate:glycine hydroxymethyltransferase | (6R)-5,10-methylenetetrahydrofolate + H2O + glycine <=> L-serine + (6S)-5,6,7,8-tetrahydrofolate | intracellular | 2.1.2.1 | Pden_0920 or Pden_2348 or MetaCyc_GCVQ_934_MONOMER | -
10-Formyltetrahydrofolate amidohydrolase | H2O + 10-formyltetrahydrofolate(2-) <=> H(+) + formate + (6S)-5,6,7,8-tetrahydrofolate | intracellular | 3.5.1.10 | Pden_2613 or Pden_4904 or MetaCyc_GCVQ_4947_MONOMER or MetaCyc_GCVQ_2654_MONOMER | -
Formamide amidohydrolase | formamide + H2O <=> NH4(+) + formate | intracellular | 3.5.1.49 | Pden_3569 or MetaCyc_GCVQ_3459_MONOMER or MetaCyc_GCVQ_3612_MONOMER | -
Formate:NAD+ oxidoreductase | formate + NAD(+) <=> NADH(2-) + CO(2) | intracellular | 1.2.1.2 | Pden_1161 or Pden_2827 or Pden_2828 or Pden_2829 or Pden_2854 or Pden_2856 or Pden_2858 or MetaCyc_GCVQ_2898_MONOMER or MetaCyc_GCVQ_2869_MONOMER or MetaCyc_GCVQ_2870_MONOMER or MetaCyc_GCVQ_4052_MONOMER or MetaCyc_GCVQ_2871_MONOMER | -
ethylmalonyl-CoA:NADP+ oxidoreductase (decarboxylating) | CO(2) + crotonoyl-CoA(4-) + NADPH <=> (2S)-ethylmalonyl-CoA + NADP(+) | intracellular | 1.3.1.85 | Pden_3873 | -
(2S)-ethylmalonyl-CoA epimerase | (2S)-ethylmalonyl-CoA <=> (S)-ethylmalonyl-CoA | intracellular | 5.1.99.1 | Pden_2178 | -
(2R)-ethylmalonyl-CoA CoA-carbonylmutase | (S)-ethylmalonyl-CoA <=> methylsuccinyl-CoA | intracellular | - | Pden_3875 | -
methylsuccinyl-CoA:acceptor 2,3-oxidoreductase | AH2 + mesaconyl-C1-CoA <=> methylsuccinyl-CoA + an oxidized electron acceptor | intracellular | - | Pden_2840 | -
glycolate:acceptor 2-oxidoreductase | AH2 + glyoxylate <=> glycolate + an oxidized electron acceptor | intracellular | 1.1.99.14 | Pden_1941 or Pden_4037 or Pden_4397 or Pden_4398 or Pden_4399 or Pden_4676 or Pden_4963 | -
Glycolate:oxygen 2-oxidoreductase | hydrogen peroxide + glyoxylate <=> glycolate + dioxygen | intracellular | 1.1.3.-, 1.1.3.15 | Pden_4397 or Pden_4398 or Pden_4399 or Pden_4676 or Pden_1941 or Pden_4037 or Pden_4963 | -
glycolate:NADP+ oxidoreductase | H(+) + NADPH + glyoxylate <=> glycolate + NADP(+) | intracellular | 1.1.1.26, 1.1.1.79 | Pden_4037 or Pden_4963 or Pden_1941 or Pden_4397 or Pden_4398 or Pden_4399 or Pden_4676 | -
Glycolate:NAD+ oxidoreductase | H(+) + NADH(2-) + glyoxylate <=> glycolate + NAD(+) | intracellular | 1.1.1.26, 1.1.1.29, 1.1.1.79 | Pden_1941 or Pden_4037 or Pden_4397 or Pden_4398 or Pden_4399 or Pden_4676 or Pden_4963 or MetaCyc_GCVQ_1971_MONOMER | -
2-Phosphoglycolate phosphohydrolase | H2O + 2-phosphonatoglycolate(3-) <=> glycolate + phosphate | intracellular | 3.1.3.18 | Pden_0617 or Pden_0791 or Pden_4023 or MetaCyc_GCVQ_4066_MONOMER or MetaCyc_GCVQ_628_MONOMER | -
(S)-malate:NAD+ oxidoreductase | H(+) + NADH(2-) + oxaloacetate <=> NAD(+) + (S)-malate | intracellular | 1.1.1.299, 1.1.1.37, 1.1.1.38 | Pden_0561 or MetaCyc_GCVQ_572_MONOMER | -
acetyl-CoA:glyoxylate C-acetyltransferase (thioester-hydrolysing, carboxymethyl-forming) | H2O + acetyl-CoA(4-) + glyoxylate <=> H(+) + CoA + (S)-malate | intracellular | 2.3.3.9, 4.1.3.2 | Pden_1364 or Pden_4051 or MetaCyc_GCVQ_4094_MONOMER or MetaCyc_GCVQ_1379_MONOMER | -
(S)-Malate:CoA ligase (ADP-forming) | CoA + ATP + (S)-malate <=> (S)-malyl-CoA + ADP + phosphate | intracellular | 6.2.1.9 | Pden_0563 or MetaCyc_GCVQ_570_MONOMER | -
(3S)-3-carboxy-3-hydroxypropanoyl-CoA glyoxylate-lyase (acetyl-CoA-forming) | acetyl-CoA(4-) + glyoxylate <=> (S)-malyl-CoA | intracellular | 4.1.3.24 | Pden_0799 or MetaCyc_GCVQ_811_MONOMER | -
D-Glycerate:NAD+ 2-oxidoreductase | H(+) + NADH(2-) + 3-hydroxypyruvate <=> D-glycerate + NAD(+) | intracellular | 1.1.1.26, 1.1.1.29, 1.1.1.79, 1.1.1.81 | Pden_2195 or Pden_4037 or Pden_4963 or Pden_1941 | -
ATP:(R)-glycerate 3-phosphotransferase | H(+) + 3-phospho-D-glycerate + ADP <=> D-glycerate + ATP | intracellular | 2.7.1.31 | Pden_4561 or MetaCyc_GCVQ_4604_MONOMER | -
D-Glycerate:NADP+ 2-oxidoreductase | H(+) + 3-hydroxypyruvate + NADPH <=> D-glycerate + NADP(+) | intracellular | 1.1.1.79, 1.1.1.81, 1.1.1.92 | Pden_2195 or Pden_4037 or Pden_4963 or Pden_1941 or MetaCyc_GCVQ_2235_MONOMER | -
(R)-3-Hydroxybutanoyl-CoA:NADP+ oxidoreductase | H(+) + acetoacetyl-CoA(4-) + NADPH <=> (R)-3-hydroxybutanoyl-CoA(4-) + NADP(+) | intracellular | 1.1.1.36 | Pden_2027 | -
(3R)-3-Hydroxybutanoyl-CoA hydro-lyase | H2O + crotonoyl-CoA(4-) <=> (R)-3-hydroxybutanoyl-CoA(4-) | intracellular | 1.1.1.36, 4.2.1.55 | Pden_4513 | -
meso-tartrate:NAD+ oxidoreductase | H(+) + NADH(2-) + 2-hydroxy-3-oxosuccinate(2-) <=> (2R,3S)-tartrate + NAD(+) | intracellular | 1.1.1.93, 1.3.1.7 | Pden_4970 | -
R06180 | H(+) + NADH(2-) + 2-hydroxy-3-oxosuccinate(2-) <=> NAD(+) + L-tartrate | intracellular | 1.1.1.93 | Pden_4970 | -
glycine synthase | glycine + (6S)-5,6,7,8-tetrahydrofolate + NAD(+) <=> NADH(2-) + CO(2) + NH4(+) + (6R)-5,10-methylenetetrahydrofolate | intracellular | 1.4.4.2, 1.8.1.4, 2.1.2.10 | Pden_2347 or Pden_2348 or MetaCyc_GCVQ_2386_MONOMER | -
Formate:ferricytochrome-b1 oxidoreductase | H(+) + CO(2) + ferrocytochrome b1 <=> formate + ferricytochrome b1 | intracellular | 1.2.2.1 | MetaCyc_GCVQ_2898_MONOMER or MetaCyc_GCVQ_2869_MONOMER or MetaCyc_GCVQ_2870_MONOMER or MetaCyc_GCVQ_1175_MONOMER | -
N-Formyl-L-glutamate amidohydrolase | formate + L-glutamate <=> N-formyl-L-glutamate(2-) + H2O | intracellular | 3.5.1.68 | MetaCyc_GCVQ_4586_MONOMER or MetaCyc_GCVQ_57_MONOMER or MetaCyc_GCVQ_723_MONOMER or MetaCyc_GCVQ_2317_MONOMER | -
L-Glutamate:ammonia ligase (ADP-forming) | H(+) + L-glutamine zwitterion + ADP + phosphate <=> NH4(+) + ATP + L-glutamate | intracellular | 6.3.1.2 | Pden_1397 or Pden_3702 or Pden_4462 or Pden_4547 or MetaCyc_GCVQ_4590_MONOMER or MetaCyc_GCVQ_3745_MONOMER or MetaCyc_GCVQ_4505_MONOMER or MetaCyc_GCVQ_1413_MONOMER | -
Glycine:2-oxoglutarate aminotransferase | 2-oxoglutarate + glycine <=> glyoxylate + L-glutamate | intracellular | 2.6.1.4, 2.6.1.44 | Pden_0729 or Pden_3921 | -
L-glutamate:ferredoxin oxidoreductase (transaminating) | 2 H(+) + 2 reduced ferredoxin + 2-oxoglutarate + L-glutamine zwitterion <=> 2 oxidized ferredoxin + 2 L-glutamate | intracellular | 1.4.7.1 | Pden_0488 or MetaCyc_GCVQ_497_MONOMER | -
4-hydroxy-2-oxoglutarate glyoxylate-lyase (pyruvate-forming) | pyruvate + glyoxylate <=> 4-hydroxy-2-oxoglutarate(2-) | intracellular | 4.1.1.3, 4.1.2.14, 4.1.3.16 | Pden_1245 | -
L-erythro-3-Methylmalyl-CoA glyoxylate-lyase (propanoyl-CoA-forming) | glyoxylate + propionyl-CoA(4-) <=> (2R,3S)-β-methylmalyl-CoA | intracellular | 4.1.3.24 | Pden_0799 | -
R05076 | H2O + mesaconyl-C1-CoA <=> (2R,3S)-β-methylmalyl-CoA | intracellular | - | Pden_0566 | -
D-Ribulose 1,5-bisphosphate oxygenase | 2 H(+) + 3-phospho-D-glycerate + 2-phosphonatoglycolate(3-) <=> D-ribulose 1,5-bisphosphate(4-) + dioxygen | intracellular | 4.1.1.-, 4.1.1.39 | Pden_1699 or Pden_1700 or Pden_0735 | -
hydrogen-peroxide:hydrogen-peroxide oxidoreductase | 2 H2O + dioxygen <=> 2 hydrogen peroxide | intracellular | 1.11.1.21, 1.11.1.6 | Pden_4611 or MetaCyc_GCVQ_4654_MONOMER or MetaCyc_GCVQ_2538_MONOMER | -
hydroxypyruvate aldose-ketose-isomerase | 3-hydroxypyruvate <=> 2-hydroxy-3-oxopropanoate | intracellular | 5.3.1.22 | Pden_3899 or Pden_5018 or MetaCyc_GCVQ_5061_MONOMER or MetaCyc_GCVQ_3942_MONOMER | -
citrate hydro-lyase (cis-aconitate-forming) | H2O + cis-aconitate(3-) <=> citrate | intracellular | 4.2.1.3, 4.2.1.4 | Pden_3071 or Pden_4301 or Pden_4567 or MetaCyc_GCVQ_4610_MONOMER or MetaCyc_GCVQ_3116_MONOMER or MetaCyc_GCVQ_4344_MONOMER | -
acetyl-CoA:oxaloacetate C-acetyltransferase (thioester-hydrolysing) | H2O + acetyl-CoA(4-) + oxaloacetate <=> H(+) + CoA + citrate | intracellular | 2.3.3.1, 2.3.3.3, 4.1.3.7 | Pden_3716 or Pden_4110 or MetaCyc_GCVQ_3759_MONOMER | -
Acetyl-CoA:acetyl-CoA C-acetyltransferase | CoA + acetoacetyl-CoA(4-) <=> 2 acetyl-CoA(4-) | intracellular | 2.3.1.16, 2.3.1.9 | Pden_2026 or Pden_2663 or Pden_2870 or Pden_2907 or Pden_4811 or Pden_4819 or Pden_5022 | -
(R)-Methylmalonyl-CoA CoA-carbonylmutase | succinyl-CoA(5-) <=> (R)-methylmalonyl-CoA(5-) | intracellular | 5.4.99.2 | Pden_3681 | -
Methylmalonyl-CoA epimerase | (R)-methylmalonyl-CoA(5-) <=> (S)-methylmalonyl-CoA(5-) | intracellular | 5.1.99.1 | Pden_2178 | -
Propanoyl-CoA:carbon-dioxide ligase (ADP-forming) | H(+) + (S)-methylmalonyl-CoA(5-) + ADP + phosphate <=> ATP + bicarbonate + propionyl-CoA(4-) | intracellular | 6.4.1.3 | Pden_3684 or Pden_3688 | -

Genes: Pden_3071, Pden_4301, Pden_4567, MetaCyc_GCVQ_4610_MONOMER, MetaCyc_GCVQ_3116_MONOMER, MetaCyc_GCVQ_4344_MONOMER, Pden_3716, Pden_4110, MetaCyc_GCVQ_3759_MONOMER, Pden_0561, MetaCyc_GCVQ_572_MONOMER, Pden_2026, Pden_2663, Pden_2870, Pden_2907, Pden_4811, Pden_4819, Pden_5022, Pden_1397, Pden_3702, Pden_4462, Pden_4547, MetaCyc_GCVQ_4590_MONOMER, MetaCyc_GCVQ_3745_MONOMER, MetaCyc_GCVQ_4505_MONOMER, MetaCyc_GCVQ_1413_MONOMER, Pden_4561, MetaCyc_GCVQ_4604_MONOMER, Pden_0729, Pden_3921, Pden_0920, MetaCyc_GCVQ_3964_MONOMER, Pden_2348, MetaCyc_GCVQ_934_MONOMER, Pden_2195, Pden_4037, Pden_4963, Pden_1941, MetaCyc_GCVQ_2235_MONOMER, Pden_3681, Pden_2178, Pden_3684, Pden_3688, Pden_1364, Pden_4051, MetaCyc_GCVQ_4094_MONOMER, MetaCyc_GCVQ_1379_MONOMER, Pden_3899, Pden_5018, MetaCyc_GCVQ_5061_MONOMER, MetaCyc_GCVQ_3942_MONOMER, Pden_1245, Pden_1363, Pden_3569, MetaCyc_GCVQ_3459_MONOMER, MetaCyc_GCVQ_3612_MONOMER, Pden_2613, Pden_4904, MetaCyc_GCVQ_4947_MONOMER, MetaCyc_GCVQ_2654_MONOMER, Pden_4397, Pden_4398, Pden_4399, Pden_4676, MetaCyc_GCVQ_1971_MONOMER, Pden_1161, Pden_2827, Pden_2828, Pden_2829, Pden_2854, Pden_2856, Pden_2858, MetaCyc_GCVQ_2898_MONOMER, MetaCyc_GCVQ_2869_MONOMER, MetaCyc_GCVQ_2870_MONOMER, MetaCyc_GCVQ_4052_MONOMER, MetaCyc_GCVQ_2871_MONOMER, Pden_4970, Pden_1699, Pden_1700, Pden_0735, Pden_0617, Pden_0791, Pden_4023, MetaCyc_GCVQ_4066_MONOMER, MetaCyc_GCVQ_628_MONOMER, Pden_2027, Pden_4513, Pden_3873, Pden_3875, Pden_2840, Pden_0566, Pden_0799, Pden_0563, MetaCyc_GCVQ_570_MONOMER, MetaCyc_GCVQ_811_MONOMER, Pden_2347, MetaCyc_GCVQ_2386_MONOMER, Pden_4611, MetaCyc_GCVQ_4654_MONOMER, MetaCyc_GCVQ_2538_MONOMER, Pden_0488, MetaCyc_GCVQ_497_MONOMER, MetaCyc_GCVQ_4586_MONOMER, MetaCyc_GCVQ_57_MONOMER, MetaCyc_GCVQ_723_MONOMER, MetaCyc_GCVQ_2317_MONOMER, MetaCyc_GCVQ_1175_MONOMER

Subsystem: Glyoxylate and dicarboxylate metabolism